Organism: Saccharomyces cerevisiae
Category: Metabolite Pathway / Metabolic

## Summary
The biosynthesis of cardiolipin (CL) begins in the endoplasmic reticulum. Glycerone phosphate interacts with an NADPH resulting in the release of NADP and glycerol 3-phosphate. Glycerol 3-phosphate reacts with glycerol-3-phosphate O-acyltransferase resulting in the release of 1-acyl-sn-glycerol 3-phosphate (lysophosphatidic acid or LysoPA). The resulting compound reacts with an acyl-CoA via lysophosphatidate acyltransferase, resulting in the release of a phosphatidic acid (PA or 1,2-diacyl-sn-glycerol 3-phosphate). Phosphatidic acid is transported to the mitochondrial outer membrane. Once in, it gets transported into the mitochondrial inner membrane. The phosphatidic acid reacts with cytidine triphosphate through a phosphatidate cytidyltransferase resulting in the release of a CDP-diacylglycerol (CDP-DG). The resulting compound reacts with a glycerol 3-phosphate through a CDP-diacylglycerol-glycerol-3-phosphate 3-phosphatidyltransferase resulting in the release of cytidine monophosphate and phosphatidylglycerophosphate (PGP). PGP reacts with phosphatidylglycerophosphatase GEP4 resulting in the release of phosphatidylglycerol (PG). PG reacts with a CDP-DG through a cardiolipin synthase resulting in the release of CL and cytidine monophosphate. Cardiolipin remodelling begins with the removal of an acyl chain to form 1-monolysocardiolipin (1-MLCL) via the lipase Cld1p. This is followed by the enzyme Taz1p transferring an acyl chain from a phospholipid (e.g. phosphatidylcholine) to reform cardiolipin.

## Proteins
Glycerol-3-phosphate O-acyltransferase 2 (GPT2, P36148); Glycerol-3-phosphate O-acyltransferase 1 (SCT1, P32784); acyl-CoA:lyso-phospholipid acyltransferase (ALE1, Q08548); Probable 1-acyl-sn-glycerol-3-phosphate acyltransferase (SLC1, P33333); Lipase 4 (TGL4, P36165); Lysophosphatidic acid:oleoyl-CoA acyltransferase 1 (LOA1, Q06508); Lipase 5 (TGL5, Q12043); CDP-diacylglycerol--glycerol-3-phosphate 3-phosphatidyltransferase (PGS1, P25578); Phosphatidate cytidylyltransferase, mitochondrial (TAM41, P53230); Phosphatidylglycerophosphatase GEP4, mitochondrial (GEP4, P38812); Protein UPS1, mitochondrial (UPS1, Q05776); Mitochondrial distribution and morphology protein 34 (MDM34, P53083); Phosphatidate cytidylyltransferase (CDS1, P38221); Mitochondrial distribution and morphology protein 35 (MDM35, O60200); Maintenance of mitochondrial morphology protein 1 (MMM1, P41800); Mitochondrial distribution and morphology protein 10 (MDM10, P18409); Mitochondrial distribution and morphology protein 12 (MDM12, Q92328); Cardiolipin synthase (CMP-forming) (CRD1, Q07560); lipase Cldp1 (CENPK1137D_3078, N1P9W4); transacylase Taz1p (CENPK1137D_1833, N1NWI7)

## Metabolites
(2E)-Hexadecenoyl-CoA; 1-MLCL(0:0/10:0/14:0/22:0); 1-palmitoylglycerol 3-phosphate; 2-MLCL(10:0/14:0/22:0/0:0); CDP-DG(10:0/14:0); CDP-DG(22:0/26:1(9Z)); CL(10:0/14:0/22:0/26:1(9Z)); Coenzyme A; Cytidine monophosphate; Cytidine triphosphate; Glycerol 3-phosphate; Glycerone phosphate; Hydrogen Ion; NADP; NADPH; PA(10:0/14:0); PG(16:0/16:0); PGP(16:0/16:0); Palmityl-CoA; Phosphate; Pyrophosphate; Water

## Reactions
1. Hydrogen Ion + Glycerone phosphate + NADPH => NADP + Glycerol 3-phosphate
2. (2E)-Hexadecenoyl-CoA + Glycerol 3-phosphate => Coenzyme A + 1-palmitoylglycerol 3-phosphate; catalyst: Glycerol-3-phosphate O-acyltransferase (GPT2, SCT1)
3. Palmityl-CoA + 1-palmitoylglycerol 3-phosphate => Coenzyme A + PA(10:0/14:0); catalyst: oleoyl-CoA: lysophosphatidate acyltransferase (LOA1, ALE1, TGL4, SLC1, TGL5)
4. Transport: PA(10:0/14:0) [Mitochondrial Outer Membrane] => PA(10:0/14:0) [Inner Membrane]; transporter: Ups1/Mdm35p heterodimer (UPS1, MDM35)
5. Transport: PA(10:0/14:0) [Endoplasmic Reticulum] => PA(10:0/14:0) [Mitochondrial Outer Membrane]; transporter: ERMES COMPLEX (MMM1, MDM12, MDM10, MDM34)
6. PA(10:0/14:0) + Cytidine triphosphate + Hydrogen Ion => CDP-DG(10:0/14:0) + Pyrophosphate; catalyst: Phosphatidate cytidylyltransferase (CDS1, TAM41); EC 2.7.7.41
7. CDP-DG(10:0/14:0) + Glycerol 3-phosphate => Cytidine monophosphate + PGP(16:0/16:0) + Hydrogen Ion; catalyst: CDP-diacylglycerol--glycerol-3-phosphate 3-phosphatidyltransferase (PGS1); EC 2.7.8.5
8. Water + PGP(16:0/16:0) => PG(16:0/16:0) + Phosphate; catalyst: Phosphatidylglycerophosphatase GEP4, mitochondrial (GEP4); EC 3.1.3.27
9. PG(16:0/16:0) + CDP-DG(22:0/26:1(9Z)) => Cytidine monophosphate + Hydrogen Ion + CL(10:0/14:0/22:0/26:1(9Z)); catalyst: Cardiolipin synthase (CMP-forming) (CRD1); EC 2.7.8.41
10. CL(10:0/14:0/22:0/26:1(9Z)) => CL(10:0/14:0/22:0/26:1(9Z)) (the change is not specified)
11. CL(10:0/14:0/22:0/26:1(9Z)) => 1-MLCL(0:0/10:0/14:0/22:0); catalyst: lipase Cldp1 (CENPK1137D_3078)
12. 1-MLCL(0:0/10:0/14:0/22:0) => 2-MLCL(10:0/14:0/22:0/0:0)
13. 2-MLCL(10:0/14:0/22:0/0:0) => 2-MLCL(10:0/14:0/22:0/0:0) (the change is not specified)
14. 2-MLCL(10:0/14:0/22:0/0:0) => CL(10:0/14:0/22:0/26:1(9Z)); catalyst: transacylase Taz1p (CENPK1137D_1833)

## References
PMID 8196651, PMID 7961476, PMID 15210723, PMID 7476212, PMID 8789261, PMID 9169874, PMID 11544256, PMID 8196765, PMID 24374639, PMID 7608137, PMID 1332308, PMID 8972579, PMID 8203164

Pathway: Cardiolipin Biosynthesis CL(10:0/14:0/22:0/26:1(9Z)) (SMP0003439, PW004237)